# Propanoate metabolism - Listeria monocytogenes La111 (serotype 1/2a)
KEGG pathway lmoe00640
Organism: Listeria monocytogenes La111 (serotype 1/2a) (Prokaryotes > Bacteria > Bacilli > Listeria)
The steps and any description are KEGG's general ones. This genome's genes are matched to them by orthology.
Class: Metabolism > Carbohydrate metabolism

[Reactions]
* 3-Oxopropanoate => Acetyl-CoA. 3-Oxopropanoate + CoA + NAD+ <=> Acetyl-CoA + CO2 + NADH + H+ (R00705, EC 1.2.1.18, 1.2.1.27). Catalysed by malonate-semialdehyde dehydrogenase (acetylating) / methylmalonate-semialdehyde dehydrogenase: BN418_0434.
* 3-Oxopropanoate => Acetyl-CoA. 3-Oxopropanoate + CoA + NADP+ <=> Acetyl-CoA + CO2 + NADPH + H+ (R00706, EC 1.2.1.18). Catalysed by malonate-semialdehyde dehydrogenase (acetylating) / methylmalonate-semialdehyde dehydrogenase: BN418_0434.
* Oxaloacetate + Propanoyl-CoA <=> 2-Methylcitrate. 2-Methylcitrate + CoA <=> Propanoyl-CoA + Oxaloacetate + H2O (R00931, EC 2.3.3.5). Catalysed by 2-methylcitrate synthase: BN418_1835.
* (Z)-But-2-ene-1,2,3-tricarboxylate <=> (2S,3R)-3-Hydroxybutane-1,2,3-tricarboxylate. (2S,3R)-3-Hydroxybutane-1,2,3-tricarboxylate <=> (Z)-But-2-ene-1,2,3-tricarboxylate + H2O (R04425, EC 4.2.1.99). Catalysed by aconitate hydratase A / 2-methylisocitrate dehydratase: BN418_1932.
* Propanoyl phosphate <=> Propanoyl-CoA. Propanoyl-CoA + Orthophosphate <=> Propanoyl phosphate + CoA (R00921, EC 2.3.1.222, 2.3.1.8). Catalysed by phosphate acetyltransferase: BN418_2530; phosphate propanoyltransferase: BN418_1361.
* 2-Oxobutanoate <=> Propanoyl-CoA. 2-Oxobutanoate + CoA <=> Propanoyl-CoA + Formate (R06987, EC 2.3.1.54). Catalysed by formate C-acetyltransferase: BN418_1652, BN418_2302.
* Enzyme N6-(S-propyldihydrolipoyl)lysine => Enzyme N6-(dihydrolipoyl)lysine + Propanoyl-CoA. Propanoyl-CoA + Enzyme N6-(dihydrolipoyl)lysine <=> CoA + Enzyme N6-(S-propyldihydrolipoyl)lysine (R10998, EC 2.3.1.168). Catalysed by 2-oxoisovalerate dehydrogenase E2 component (dihydrolipoyl transacylase): BN418_1616.
* Enzyme N6-(dihydrolipoyl)lysine => Enzyme N6-(lipoyl)lysine. Enzyme N6-(dihydrolipoyl)lysine + NAD+ <=> Enzyme N6-(lipoyl)lysine + NADH + H+ (R07618, EC 1.8.1.4). Catalysed by dihydrolipoyl dehydrogenase: BN418_1273, BN418_1610.
* Propanoate <=> Propanoyl phosphate. ATP + Propanoate <=> ADP + Propanoyl phosphate (R01353, EC 2.7.2.1). Catalysed by acetate kinase: BN418_1371.
* Propenoyl-CoA => Propanoyl-CoA. Propanoyl-CoA + NADP+ <=> Propenoyl-CoA + NADPH + H+ (R00919, EC 1.3.1.-). Catalysed by acrylyl-CoA reductase (NADPH): BN418_0894.
* Acetyl-CoA => Malonyl-CoA. ATP + Acetyl-CoA + HCO3- <=> ADP + Orthophosphate + Malonyl-CoA (R00742, EC 6.4.1.2). Catalysed by acetyl-CoA carboxylase, biotin carboxylase subunit: BN418_1596; acetyl-CoA carboxylase carboxyl transferase subunit alpha: BN418_1840; acetyl-CoA carboxylase carboxyl transferase subunit beta: BN418_1842; acetyl-CoA carboxylase biotin carboxyl carrier protein: BN418_1595.
* (S)-Methylmalonate semialdehyde => Propanoyl-CoA. (S)-Methylmalonate semialdehyde + CoA + NAD+ <=> Propanoyl-CoA + CO2 + NADH + H+ (R00935, EC 1.2.1.27). Catalysed by malonate-semialdehyde dehydrogenase (acetylating) / methylmalonate-semialdehyde dehydrogenase: BN418_0434.
* 2-Hydroxybutanoic acid <=> 2-Oxobutanoate. 2-Hydroxybutanoic acid + NAD+ <=> 2-Oxobutanoate + NADH + H+ (R01000, EC 1.1.1.27). Catalysed by L-lactate dehydrogenase: BN418_0221, BN418_1797, BN418_1973.
* Glycerone phosphate => Methylglyoxal. Glycerone phosphate <=> Methylglyoxal + Orthophosphate (R01016, EC 4.2.3.3). Catalysed by methylglyoxal synthase: BN418_2288.
* Methylglyoxal => Hydroxyacetone. Methylglyoxal + NADPH + H+ <=> Hydroxyacetone + NADP+ (R02528, EC 1.1.1.-). Catalysed by NADP-dependent alcohol dehydrogenase: BN418_0634.
* (S)-Lactaldehyde <=> Methylglyoxal. (S)-Lactaldehyde + NADP+ <=> Methylglyoxal + NADPH + H+ (R02260, EC 1.1.1.283). Catalysed by methylglyoxal/glyoxal reductase: BN418_0968.
* Propane-1,2-diol => Propanal. Propane-1,2-diol <=> Propanal + H2O (R02376, EC 4.2.1.28). Catalysed by propanediol dehydratase large subunit: BN418_1353; propanediol dehydratase medium subunit: BN418_1354; propanediol dehydratase small subunit: BN418_1355.
* Propanal => Propane-1-ol. Propane-1-ol + NAD+ <=> Propanal + NADH + H+ (R02377, EC 1.1.1.202). Catalysed by 1-propanol dehydrogenase: BN418_1368.
* Propanal => Propanoyl-CoA. Propanal + NAD+ + CoA <=> Propanoyl-CoA + NADH + H+ (R09097, EC 1.2.1.87). Catalysed by propionaldehyde dehydrogenase: BN418_1367.
